Lactobacillus reuteri strain 105p (Tjmoutinho/Lactobacillus): Pentose phosphate pathway
Organism: Limosilactobacillus reuteri
14 reactions and 18 genes.
The model file names no subsystems; reactions are grouped by the subsystem or pathway that their identifiers have in BiGG, VMH, KEGG or MetaCyc, so a group may be only a fragment of its pathway.

1. ATP:D-ribose 5-phosphotransferase, EC 2.7.1.15
   ATP + D-Ribose ⇌ ADP + H+ + ribose-5-phosphate  (cytosol)
   Genes: 1598_._335_._peg_._446 or 1598_._335_._peg_._86

2. ATP:D-ribose-5-phosphate diphosphotransferase, EC 2.7.6.1
   ATP + ribose-5-phosphate ⇌ AMP + H+ + PRPP  (cytosol)
   Genes: 1598_._335_._peg_._2005 or 1598_._335_._peg_._624

3. D-Ribose 1,5-phosphomutase, EC 5.4.2.2, 5.4.2.7
   Ribose 1-phosphate ⇌ ribose-5-phosphate  (cytosol)
   Genes: (1598_._335_._peg_._1269 or 1598_._335_._peg_._1573 or 1598_._335_._peg_._68) or 1598_._335_._peg_._764

4. ATP:2-dehydro-3-deoxy-D-gluconate 6-phosphotransferase, EC 2.7.1.178, 2.7.1.45
   ATP + 2-keto-3-deoxygluconate ⇌ ADP + H+ + 2-Keto-3-deoxy-6-phosphogluconate  (cytosol)
   Genes: 1598_._335_._peg_._1902 or 1598_._335_._peg_._2055

5. 2-Deoxy-D-ribose 1-phosphate 1,5-phosphomutase, EC 5.4.2.7
   deoxyribose-1-phosphate ⇌ deoxyribose-5-phosphate  (cytosol)
   Genes: 1598_._335_._peg_._1269 or 1598_._335_._peg_._1573 or 1598_._335_._peg_._68

6. 2-deoxy-D-ribose-5-phosphate acetaldehyde-lyase (D-glyceraldehyde-3-phosphate-forming), EC 4.1.2.4
   deoxyribose-5-phosphate ⇌ Acetaldehyde + Glyceraldehyde3-phosphate  (cytosol)
   Genes: 1598_._335_._peg_._1574

7. Sedoheptulose-7-phosphate:D-glyceraldehyde-3-phosphate glycolaldehyde transferase, EC 2.2.1.1
   Glyceraldehyde3-phosphate + Sedoheptulose7-phosphate → ribose-5-phosphate + D-Xylulose5-phosphate  (cytosol)

8. D-Ribulose-5-phosphate 3-epimerase, EC 5.1.3.1
   D-Ribulose5-phosphate ⇌ D-Xylulose5-phosphate  (cytosol)
   Genes: 1598_._335_._peg_._1861

9. D-Xylulose 5-phosphate D-glyceraldehyde-3-phosphate-lyase (adding phosphate; acetyl-phosphate-forming), EC 4.1.2.22, 4.1.2.9
   Phosphate + D-Xylulose5-phosphate → H2O + Glyceraldehyde3-phosphate + Acetylphosphate  (cytosol)
   Genes: 1598_._335_._peg_._746

10. Deoxyribokinase, EC 2.7.1.15
   ADP + H+ + deoxyribose-5-phosphate ⇌ ATP + Thyminose  (cytosol)
   Genes: 1598_._335_._peg_._446 or 1598_._335_._peg_._86

11. ATP:D-Gluconate 6-phosphotransferase, EC 2.7.1.12
   ATP + GLCN ⇌ ADP + H+ + 6-Phospho-D-gluconate  (cytosol)
   Genes: (1598_._335_._peg_._396 or 1598_._335_._peg_._399) or (1598_._335_._peg_._396 or 1598_._335_._peg_._399)

12. 6-Phospho-D-gluconate:NADP+ 2-oxidoreductase (decarboxylating), EC 1.1.1.351, 1.1.1.44
   NADP + 6-Phospho-D-gluconate → NADPH + CO2 + D-Ribulose5-phosphate  (cytosol)
   Genes: 1598_._335_._peg_._930

13. beta-D-Glucose-6-phosphate:NADP+ 1-oxoreductase, EC 1.1.1.49
   NADP + beta-D-Glucose 6-phosphate ⇌ NADPH + H+ + 6-phospho-D-glucono-1-5-lactone  (cytosol)
   Genes: 1598_._335_._peg_._929

14. 6-Phospho-D-glucono-1,5-lactone lactonohydrolase, EC 3.1.1.31
   H2O + 6-phospho-D-glucono-1-5-lactone → H+ + 6-Phospho-D-gluconate  (cytosol)
   Genes: 1598_._335_._peg_._592

Genes: 1598_._335_._peg_._446, 1598_._335_._peg_._86, 1598_._335_._peg_._1902, 1598_._335_._peg_._2055, 1598_._335_._peg_._1861, 1598_._335_._peg_._592, 1598_._335_._peg_._1269, 1598_._335_._peg_._1573, 1598_._335_._peg_._68, 1598_._335_._peg_._1574, 1598_._335_._peg_._2005, 1598_._335_._peg_._624, 1598_._335_._peg_._930, 1598_._335_._peg_._746, 1598_._335_._peg_._396, 1598_._335_._peg_._399, 1598_._335_._peg_._929, 1598_._335_._peg_._764